SRR9220076.asm1 (Gibbons-Lab/2021_microbiome_course_data): Valine, leucine and isoleucine degradation
Organism: an organism or community that the file does not name
12 reactions and 20 genes.
The model file names no subsystems; reactions are grouped by the subsystem or pathway that their identifiers have in BiGG, VMH, KEGG or MetaCyc, so a group may be only a fragment of its pathway.

reaction | equation | compartment | EC | gene rule | PMID
MCCC: Methylcrotonoyl-CoA carboxylase | 3-Methylbut-2-enoyl-CoA + ATP + Bicarbonate -> 3-Methylglutaconyl-CoA + ADP + H+ + Phosphate | cytosol | 6.4.1.4 | k141_66_11 | -
MGCH: Methylglutaconyl-CoA hydratase | 3-Methylglutaconyl-CoA + H2O <-> Hydroxymethylglutaryl CoA | cytosol | 4.2.1.18 | k141_215_2 or k141_89_57 | -
MCTC_1 | 3-Methylbut-2-enoyl-CoA + ATP + Bicarbonate -> 3-Methylglutaconyl-CoA + ADP + Phosphate + H+ | cytosol | - | k141_193_16 | -
OIVD1r: 2-oxoisovalerate dehydrogenase (acylating; 4-methyl-2-oxopentaoate) | 4-Methyl-2-oxopentanoate + Coenzyme A + Nicotinamide adenine dinucleotide <-> CO2 + Isovaleryl-CoA + Nicotinamide adenine dinucleotide - reduced | cytosol | 1.2.1.25 | (k141_169_6 and k141_16_17) or (k141_169_6 and k141_7_27) or (k141_7_26 and k141_7_27) | -
OIVD2: 2-oxoisovalerate dehydrogenase (acylating; 3-methyl-2-oxobutanoate) | 3-Methyl-2-oxobutanoate + Coenzyme A + Nicotinamide adenine dinucleotide -> CO2 + Isobutyryl-CoA + Nicotinamide adenine dinucleotide - reduced | cytosol | 1.2.1.25 | (k141_169_6 and k141_16_17) or (k141_169_6 and k141_7_27) or (k141_7_26 and k141_7_27) | -
FADE233: R02661 | Flavin adenine dinucleotide oxidized + Isobutyryl-CoA <-> 2-Methylprop-2-enoyl-CoA + Flavin adenine dinucleotide reduced | cytosol | - | k141_143_24 | -
ECOAH12: 3-hydroxyacyl-CoA dehydratase (3-hydroxyisobutyryl-CoA) (mitochondria) | 2-Methylprop-2-enoyl-CoA + H2O -> (S)-3-Hydroxyisobutyryl-CoA | cytosol | 4.2.1.17 | k141_106_10 or k141_215_1 or k141_215_2 or k141_7_102 | -
OIVD3: 2-oxoisovalerate dehydrogenase (acylating; 3-methyl-2-oxopentanoate) | (S)-3-Methyl-2-oxopentanoate + Coenzyme A + Nicotinamide adenine dinucleotide -> 2-Methylbutanoyl-CoA + CO2 + Nicotinamide adenine dinucleotide - reduced | cytosol | 1.2.1.25 | (k141_169_6 and k141_16_17) or (k141_169_6 and k141_7_27) or (k141_7_26 and k141_7_27) | -
ACOADH1: 2-oxoisovalerate dehydrogenase (acylating; 3-methyl-2-oxopentanoate) | 2-Methylbutanoyl-CoA + Flavin adenine dinucleotide oxidized -> Trans-2-Methylbut-2-enoyl-CoA + Flavin adenine dinucleotide reduced | cytosol | 1.3.99.3 | k141_143_24 | -
ECOAH9ir: 2 Methylprop 2 enoyl CoA  2 Methylbut 2 enoyl CoA | Trans-2-Methylbut-2-enoyl-CoA + H2O -> (S)-3-Hydroxy-2-methylbutyryl-CoA | cytosol | 4.2.1.17 | k141_106_10 or k141_167_64 or k141_215_1 or k141_215_2 or k141_7_102 or k141_89_57 | -
HACD9: 3 hydroxyacyl CoA dehydrogenase  2 Methylacetoacetyl CoA | (S)-3-Hydroxy-2-methylbutyryl-CoA + Nicotinamide adenine dinucleotide <-> 2-Methyl-3-acetoacetyl-CoA + H+ + Nicotinamide adenine dinucleotide - reduced | cytosol | 1.1.1.178, 1.1.1.35 | k141_193_1 or k141_215_3 or k141_268_101 | -
MACCOAT: 2-Methylacetyl-CoA thiolase | 2-Methyl-3-acetoacetyl-CoA + Coenzyme A -> Acetyl-CoA + Propanoyl-CoA | cytosol | 2.3.1.16, 2.3.1.9 | k141_106_51 or k141_193_2 or k141_215_5 or k141_33_35 | -